SRR9274794.asm1 (Gibbons-Lab/2021_microbiome_course_data): Histidine metabolism
Organism: an organism or community that the file does not name
15 reactions and 13 genes.
The model file names no subsystems; reactions are grouped by the subsystem or pathway that their identifiers have in BiGG, VMH, KEGG or MetaCyc, so a group may be only a fragment of its pathway.

- ATP + Alpha-D-Ribose 5-phosphate <=> AMP + H+ + 5-Phospho-alpha-D-ribose 1-diphosphate in the cytosol. Phosphoribosylpyrophosphate synthetase (EC 2.7.6.1), encoded by k141_45_11 or k141_48_126.
- ATP + 5-Phospho-alpha-D-ribose 1-diphosphate => Diphosphate + 1-(5-Phosphoribosyl)-ATP in the cytosol. ATP phosphoribosyltransferase (EC 2.4.2.17), encoded by k141_10_34.
- H2O + 1-(5-Phosphoribosyl)-ATP => H+ + Diphosphate + 1-(5-Phosphoribosyl)-AMP in the cytosol. Phosphoribosyl-ATP pyrophosphatase (EC 3.6.1.31), encoded by k141_10_35 or k141_23_16 or k141_25_4.
- H2O + 1-(5-Phosphoribosyl)-AMP => 1-(5-Phosphoribosyl)-5-[(5-phosphoribosylamino)methylideneamino]imidazole-4-carboxamide in the cytosol. Phosphoribosyl-AMP cyclohydrolase (EC 3.5.4.19), encoded by k141_23_16 or k141_25_4.
- 1-(5-Phosphoribosyl)-5-[(5-phosphoribosylamino)methylideneamino]imidazole-4-carboxamide <=> 5-[(5-phospho-1-deoxyribulos-1-ylamino)methylideneamino]-1-(5-phosphoribosyl)imidazole-4-carboxamide in the cytosol. 1-(5-phosphoribosyl)-5-[(5-phosphoribosylamino)methylideneamino)imidazole-4-carboxamide isomerase (EC 5.3.1.16), encoded by k141_23_17 or k141_25_9.
- L-Glutamine + 5-[(5-phospho-1-deoxyribulos-1-ylamino)methylideneamino]-1-(5-phosphoribosyl)imidazole-4-carboxamide => 5-Amino-1-(5-Phospho-D-ribosyl)imidazole-4-carboxamide + D-erythro-1-(Imidazol-4-yl)glycerol 3-phosphate + L-Glutamate + H+ in the cytosol. Imidazole-glycerol-3-phosphate synthase (EC 2.4.2.-, 4.1.3.-), encoded by k141_23_17 or (k141_23_17 and k141_25_8).
- D-erythro-1-(Imidazol-4-yl)glycerol 3-phosphate => H2O + 3-(Imidazol-4-yl)-2-oxopropyl phosphate in the cytosol. Imidazoleglycerol-phosphate dehydratase (EC 4.2.1.19), encoded by k141_25_6.
- L-Glutamate + 3-(Imidazol-4-yl)-2-oxopropyl phosphate => 2-Oxoglutarate + L-Histidinol phosphate in the cytosol. Histidinol-phosphate transaminase (EC 2.6.1.9), encoded by k141_25_5 or k141_25_8 or k141_76_96.
- H2O + L-Histidinol phosphate => L-Histidinol + Phosphate in the cytosol. Histidinol-phosphatase (EC 3.1.3.15), encoded by k141_25_6.
- H2O + L-Histidinol + 2 NAD+ => 3 H+ + L-Histidine + 2 NADH in the cytosol. Histidinol dehydrogenase, cytosol (EC 1.1.1.23), encoded by k141_25_4.
- L-Histidine => Ammonium + Urocanate in the cytosol. Histidase r (EC 4.3.1.3), encoded by k141_68_24.
- H2O + Urocanate => 4-Imidazolone-5-propanoate in the cytosol. Urocanase (EC 4.2.1.49), no gene assigned.
- H2O + L-Histidinol + 2 NAD+ => 3 H+ + L-Histidine + 2 NADH in the cytosol. Histidinol dehydrogenase (EC 1.1.1.23), encoded by k141_25_4.
- L-Histidinol + NAD+ <=> H+ + L-histidinal + NADH in the cytosol. Histidinol dehydrogenase step (Histidinal forming), encoded by k141_25_4.
- H2O + L-histidinal + NAD+ => 2 H+ + L-Histidine + NADH in the cytosol. Histidinol dehydrogenase (histidine forming), encoded by k141_25_4.